Streptomycin biosynthesis - Paenibacillus sp. FSL H7-0357
KEGG pathway paeh00521
Organism: Paenibacillus sp. FSL H7-0357 (Prokaryotes > Bacteria > Bacilli > Paenibacillus)
Projected from a reference pathway through KEGG orthologs, so not all of it need apply to this organism.
Class: Metabolism > Biosynthesis of other secondary metabolites

[dTDP-L-Rha biosynthesis, Glc-1P => dTDP-L-Rha (module M00793, partly present)]
(1) D-Glucose 1-phosphate => dTDP-glucose. dTTP + D-Glucose 1-phosphate <=> Diphosphate + dTDP-glucose (R02328, EC 2.7.7.24). Catalysed by glucose-1-phosphate thymidylyltransferase: H70357_28780, H70357_32325, H70357_34370, H70357_34465.
(2) dTDP-glucose => dTDP-4-oxo-6-deoxy-D-glucose. dTDP-glucose <=> dTDP-4-oxo-6-deoxy-D-glucose + H2O (R06513, EC 4.2.1.46). Catalysed by dTDP-glucose 4,6-dehydratase: H70357_32315.
(3) dTDP-4-oxo-6-deoxy-D-glucose => dTDP-4-dehydro-beta-L-rhamnose. Reaction R06514. No gene is listed for this step.
(4) dTDP-4-dehydro-beta-L-rhamnose => dTDP-L-rhamnose. dTDP-L-rhamnose + NADP+ <=> dTDP-4-dehydro-beta-L-rhamnose + NADPH + H+ (R02777, EC 1.1.1.133). Catalysed by dTDP-4-dehydrorhamnose reductase: H70357_28680, H70357_32310.

[Further reactions]
- D-Glucose 1-phosphate <=> D-Glucose 6-phosphate (R08639, EC 5.4.2.2). Catalysed by phosphoglucomutase: H70357_05470, H70357_32805.
- 1D-myo-Inositol 3-phosphate => myo-Inositol. 1D-myo-Inositol 3-phosphate + H2O <=> myo-Inositol + Orthophosphate (R01187, EC 3.1.3.25). Catalysed by myo-inositol-1(or 4)-monophosphatase: H70357_03095.
- myo-Inositol => 2,4,6/3,5-Pentahydroxycyclohexanone. myo-Inositol + NAD+ <=> 2,4,6/3,5-Pentahydroxycyclohexanone + NADH + H+ (R01183, EC 1.1.1.18). Catalysed by myo-inositol 2-dehydrogenase / D-chiro-inositol 1-dehydrogenase: H70357_33275.
- D-Glucose => D-Glucose 6-phosphate. ATP + D-Glucose <=> ADP + D-Glucose 6-phosphate (R00299, EC 2.7.1.2). Catalysed by glucokinase: H70357_00865, H70357_16565.
